AGORA2 Blautia nov ERR1204049: Vitamin B6 metabolism
Organism: Blautia nov ERR1204049
7 reactions and 4 genes.

1. Erythrose 4-phosphate dehydrogenase, EC 1.2.1.72
   D-Erythrose 4-phosphate + H2O + NAD+ ⇌ 4-Phospho-D-erythronate + 2 H+ + NADH  (cytosol)
   Genes: ERR1204049.contigs.RAST.CDS.1087
   MetaNetX MNXR1822

2. Pyridoxine biosynthesis glutamine amidotransferase, EC 2.4.2.-
   Glyceraldehyde 3-phosphate + L-glutamine + D-ribulose 5-phosphate(2-) → L-glutamate + 3 H2O + H+ + phosphate + Pyridoxal 5-phosphate  (cytosol)
   MetaNetX MNXR79873

3. O-Phospho-4-hydroxy-L-threonine:2-oxoglutarate aminotransferase, EC 2.6.1.52
   L-glutamate + 2-Oxo-3-hydroxy-4-phosphobutanoate ⇌ 2-Oxoglutarate + O-Phospho-4-hydroxy-L-threonine  (cytosol)
   Genes: ERR1204049.contigs.RAST.CDS.2382
   MetaNetX MNXR32039

4. 4-Hydroxy-L-threonine synthase, EC 4.2.3.1
   H2O + O-Phospho-4-hydroxy-L-threonine → 4-Hydroxy-L-threonine + phosphate  (cytosol)
   Genes: ERR1204049.contigs.RAST.CDS.1944
   MetaNetX MNXR239

5. Pyridoxamine Kinase, EC 2.7.1.35
   ATP + Pyridoxamine → ADP + H+ + Pyridoxamine 5-phosphate  (cytosol)
   Genes: ERR1204049.contigs.RAST.CDS.2439
   Rhea 25107; KEGG R02493; MetaNetX MNXR103357

6. Pyridoxal Kinase, EC 2.7.1.35
   ATP + Pyridoxal → ADP + H+ + Pyridoxal 5-phosphate  (cytosol)
   Genes: ERR1204049.contigs.RAST.CDS.2439
   Rhea 10227; KEGG R00174; MetaNetX MNXR103361

7. Pyridoxine Kinase, EC 2.7.1.35
   ATP + Pyridoxine → ADP + H+ + Pyridoxine 5-phosphate  (cytosol)
   Genes: ERR1204049.contigs.RAST.CDS.2439
   Rhea 25111; KEGG R01909; MetaNetX MNXR103362

Genes: ERR1204049.contigs.RAST.CDS.1944, ERR1204049.contigs.RAST.CDS.1087, ERR1204049.contigs.RAST.CDS.2382, ERR1204049.contigs.RAST.CDS.2439